A KEGG organism pathway
Organism: Vibrio metoecus (Prokaryotes > Bacteria > other Gammaproteobacteria > Vibrio)
The steps and any description are KEGG's general ones. This genome's genes are matched to them by orthology.

Reaction sequence 1:
(1) ADP => dADP. dADP + Thioredoxin disulfide + H2O <=> Thioredoxin + ADP (R02017, EC 1.17.4.1). Catalysed by ribonucleoside-diphosphate reductase alpha chain: nrdA (QYQ96_07665); ribonucleoside-diphosphate reductase beta chain: nrdB (QYQ96_07670).
(2) dADP <=> dATP. ATP + dADP <=> ADP + dATP (R01137, EC 2.7.4.6). Catalysed by nucleoside-diphosphate kinase: ndk (QYQ96_10110).
(3) New starting compound: GDP => dGDP. dGDP + Thioredoxin disulfide + H2O <=> GDP + Thioredoxin (R02019, EC 1.17.4.1). Catalysed by ribonucleoside-diphosphate reductase alpha chain: nrdA; ribonucleoside-diphosphate reductase beta chain: nrdB.
(4) dGDP <=> dGTP. ATP + dGDP <=> ADP + dGTP (R01857, EC 2.7.4.6). Catalysed by nucleoside-diphosphate kinase: ndk.
(5) New starting compound: CDP => dCDP. dCDP + Thioredoxin disulfide + H2O <=> Thioredoxin + CDP (R02024, EC 1.17.4.1). Catalysed by ribonucleoside-diphosphate reductase alpha chain: nrdA; ribonucleoside-diphosphate reductase beta chain: nrdB.
(6) dCDP <=> dCTP. ATP + dCDP <=> ADP + dCTP (R02326, EC 2.7.4.6). Catalysed by nucleoside-diphosphate kinase: ndk.
(7) New starting compound: UDP <=> dUDP. dUDP + Thioredoxin disulfide + H2O <=> Thioredoxin + UDP (R02018, EC 1.17.4.1). Catalysed by ribonucleoside-diphosphate reductase alpha chain: nrdA; ribonucleoside-diphosphate reductase beta chain: nrdB.
(8) dUDP <=> dUTP. ATP + dUDP <=> ADP + dUTP (R02331, EC 2.7.4.6). Catalysed by nucleoside-diphosphate kinase: ndk.

Reaction sequence 2:
(1) IMP => Xanthosine 5'-phosphate. IMP + NAD+ + H2O <=> Xanthosine 5'-phosphate + NADH + H+ (R01130, EC 1.1.1.205). Catalysed by IMP dehydrogenase: guaB (QYQ96_10055).
(2) Xanthosine 5'-phosphate => GMP. ATP + Xanthosine 5'-phosphate + Ammonia <=> AMP + Diphosphate + GMP (R01230, EC 6.3.5.2). Catalysed by GMP synthase (glutamine-hydrolysing): guaA (QYQ96_10050). Alternatively: ATP + Xanthosine 5'-phosphate + L-Glutamine + H2O <=> AMP + Diphosphate + GMP + L-Glutamate (R01231, EC 6.3.5.2). Catalysed by GMP synthase (glutamine-hydrolysing): guaA.
(3) GMP <=> GDP. ATP + GMP <=> ADP + GDP (R00332, EC 2.7.4.8). Catalysed by guanylate kinase: gmk (QYQ96_00970).
(4) GDP <=> GTP. ATP + GDP <=> ADP + GTP (R00330, EC 2.7.4.6). Catalysed by nucleoside-diphosphate kinase: ndk.

Reaction sequence 3:
(1) UMP <=> UDP. ATP + UMP <=> ADP + UDP (R00158, EC 2.7.4.22). Catalysed by uridylate kinase: pyrH (QYQ96_03100).
(2) UDP <=> UTP. ATP + UDP <=> ADP + UTP (R00156, EC 2.7.4.6). Catalysed by nucleoside-diphosphate kinase: ndk.
(3) UTP => CTP. ATP + UTP + Ammonia <=> ADP + Orthophosphate + CTP (R00571, EC 6.3.4.2). Catalysed by CTP synthase: QYQ96_02240. Alternatively: ATP + UTP + L-Glutamine + H2O <=> ADP + Orthophosphate + CTP + L-Glutamate (R00573, EC 6.3.4.2). Catalysed by CTP synthase: QYQ96_02240.
(4) CTP <=> CDP. ATP + CDP <=> ADP + CTP (R00570, EC 2.7.4.6). Catalysed by nucleoside-diphosphate kinase: ndk.

Reaction sequence 4:
(1) IMP => N6-(1,2-Dicarboxyethyl)-AMP. GTP + IMP + L-Aspartate <=> GDP + Orthophosphate + N6-(1,2-Dicarboxyethyl)-AMP (R01135, EC 6.3.4.4). Catalysed by adenylosuccinate synthase: QYQ96_01455.
(2) N6-(1,2-Dicarboxyethyl)-AMP => AMP. N6-(1,2-Dicarboxyethyl)-AMP <=> Fumarate + AMP (R01083, EC 4.3.2.2). Catalysed by adenylosuccinate lyase: purB (QYQ96_08280).
(3) AMP <=> ADP. ATP + AMP <=> 2 ADP (R00127, EC 2.7.4.3). Catalysed by adenylate kinase: adk (QYQ96_09075).
(4) ADP <=> ATP. ATP + NDP <=> ADP + Nucleoside triphosphate (R00331, EC 2.7.4.6). Catalysed by nucleoside-diphosphate kinase: ndk.

Reaction sequence 5 (genes listed for only part of it):
(1) UDP <=> dUDP. Reaction R02018 (nrdA, nrdB), as in step 7 of reaction sequence 1.
(2) dUDP <=> dUTP. Reaction R02331 (ndk), as in step 8 of reaction sequence 1.
(3) dUTP => dUMP. Reaction R02100. No gene is listed for this step.
(4) dUMP => dTMP. dUMP + 5,10-Methylenetetrahydrofolate <=> Dihydrofolate + dTMP (R02101, EC 2.1.1.45). Catalysed by thymidylate synthase: QYQ96_10500.
(5) dTMP => dTDP. ATP + dTMP <=> ADP + dTDP (R02094, EC 2.7.4.9). Catalysed by dTMP kinase: tmk (QYQ96_04350).
(6) dTDP <=> dTTP. ATP + dTDP <=> ADP + dTTP (R02093, EC 2.7.4.6). Catalysed by nucleoside-diphosphate kinase: ndk.

Reaction sequence 6 (genes listed for only part of it):
(1) AMP => IMP. Reaction R00181. No gene is listed for this step.
(2) IMP => Inosine. IMP + H2O <=> Inosine + Orthophosphate (R01126, EC 3.1.3.5). Catalysed by 5'-nucleotidase: QYQ96_14515; 5'/3'-nucleotidase: surE (QYQ96_11210); 5'-nucleotidase / UDP-sugar diphosphatase: ushA (QYQ96_03620).
(3) From the substrate of step 1: AMP => Adenosine. AMP + H2O <=> Adenosine + Orthophosphate (R00183, EC 3.1.3.5). Catalysed by 5'-nucleotidase: QYQ96_14515; 5'/3'-nucleotidase: surE; 5'-nucleotidase / UDP-sugar diphosphatase: ushA.
(4) Adenosine => Inosine. Adenosine + H2O <=> Inosine + Ammonia (R01560, EC 3.5.4.4). Catalysed by adenosine deaminase: add (QYQ96_00755); purine-nucleoside/S-methyl-5'-thioadenosine phosphorylase / adenosine deaminase: pgeF (QYQ96_10340).
(5) Inosine <=> Hypoxanthine. Inosine + Orthophosphate <=> Hypoxanthine + alpha-D-Ribose 1-phosphate (R01863, EC 2.4.2.1). Catalysed by purine-nucleoside phosphorylase: deoD (QYQ96_02710), deoD (QYQ96_17985); purine-nucleoside/S-methyl-5'-thioadenosine phosphorylase / adenosine deaminase: pgeF; purine/pyrimidine-nucleoside phosphorylase: QYQ96_17315.
(6) Hypoxanthine => Xanthine. Reaction R01768 or R01769. No gene is listed for this step.
(7) Xanthine => Urate. Reaction R02103 or R02107. No gene is listed for this step.

Reaction sequence 7 (genes listed for only part of it):
(1) GMP => Guanosine. GMP + H2O <=> Guanosine + Orthophosphate (R01227, EC 3.1.3.5). Catalysed by 5'-nucleotidase: QYQ96_14515; 5'/3'-nucleotidase: surE; 5'-nucleotidase / UDP-sugar diphosphatase: ushA.
(2) Guanosine <=> Guanine. Guanosine + Orthophosphate <=> Guanine + alpha-D-Ribose 1-phosphate (R02147, EC 2.4.2.1). Catalysed by purine-nucleoside phosphorylase: deoD; purine-nucleoside/S-methyl-5'-thioadenosine phosphorylase / adenosine deaminase: pgeF; purine/pyrimidine-nucleoside phosphorylase: QYQ96_17315.
(3) Guanine => Xanthine. Reaction R01676. No gene is listed for this step.
(4) Xanthine => Urate. Reaction R02103 or R02107. No gene is listed for this step.

Further reactions:
  AMP => Adenine. AMP + H2O <=> Adenine + D-Ribose 5-phosphate (R00182, EC 3.2.2.4). Catalysed by pyrimidine/purine-5'-nucleotide nucleosidase: ppnN (QYQ96_09505).
  Adenine <=> AMP. AMP + Diphosphate <=> Adenine + 5-Phospho-alpha-D-ribose 1-diphosphate (R00190, EC 2.4.2.7). Catalysed by adenine phosphoribosyltransferase: apt (QYQ96_08775).
  Hypoxanthine => IMP. IMP + Diphosphate <=> Hypoxanthine + 5-Phospho-alpha-D-ribose 1-diphosphate (R01132, EC 2.4.2.8). Catalysed by hypoxanthine phosphoribosyltransferase: hpt (QYQ96_10925).
  GMP => IMP. IMP + Ammonia + NADP+ <=> GMP + NADPH + H+ (R01134, EC 1.7.1.7). Catalysed by GMP reductase: QYQ96_18860.
  dGTP => Deoxyguanosine. dGTP + H2O <=> Deoxyguanosine + Triphosphate (R01856, EC 3.1.5.1). Catalysed by dGTPase: QYQ96_04545.
  dGMP => Deoxyguanosine. dGMP + H2O <=> Deoxyguanosine + Orthophosphate (R01968, EC 3.1.3.5, 3.1.3.89). Catalysed by 5'-nucleotidase: QYQ96_14515; 5'/3'-nucleotidase: surE; 5'-deoxynucleotidase: yfbR (QYQ96_04550); 5'-nucleotidase / UDP-sugar diphosphatase: ushA.
  Deoxyguanosine <=> Guanine. Deoxyguanosine + Orthophosphate <=> Guanine + 2-Deoxy-D-ribose 1-phosphate (R01969, EC 2.4.2.1). Catalysed by purine-nucleoside phosphorylase: deoD.
  Guanine => GMP. GMP + Diphosphate <=> Guanine + 5-Phospho-alpha-D-ribose 1-diphosphate (R01229, EC 2.4.2.22, 2.4.2.8). Catalysed by hypoxanthine phosphoribosyltransferase: hpt; xanthine phosphoribosyltransferase: gpt (QYQ96_03010).
  dGMP <=> dGDP. ATP + dGMP <=> ADP + dGDP (R02090, EC 2.7.4.8). Catalysed by guanylate kinase: gmk.
  CMP => Cytosine. CMP + H2O <=> Cytosine + D-Ribose 5-phosphate (R00510, EC 3.2.2.10). Catalysed by pyrimidine/purine-5'-nucleotide nucleosidase: ppnN.
  Uracil => UMP. UMP + Diphosphate <=> Uracil + 5-Phospho-alpha-D-ribose 1-diphosphate (R00966, EC 2.4.2.9). Catalysed by uracil phosphoribosyltransferase: upp (QYQ96_03250).
  UMP => Uridine. UMP + H2O <=> Uridine + Orthophosphate (R00963, EC 3.1.3.5, 3.1.3.-). Catalysed by 5'-nucleotidase: QYQ96_14515; 5'/3'-nucleotidase: surE; pyrimidine 5'-nucleotidase: yjjG (QYQ96_14215); 5'-nucleotidase / UDP-sugar diphosphatase: ushA.
  Uridine => UMP. ATP + Uridine <=> ADP + UMP (R00964, EC 2.7.1.48). Catalysed by uridine kinase: udk (QYQ96_08850).
  UMP => Uracil. UMP + H2O <=> Uracil + D-Ribose 5-phosphate (R12955, EC 3.2.2.10). Catalysed by pyrimidine/purine-5'-nucleotide nucleosidase: ppnN.
  Uridine => UMP. GTP + Uridine <=> GDP + UMP (R00968, EC 2.7.1.48). Catalysed by uridine kinase: udk.
  Uridine <=> Uracil. Uridine + Orthophosphate <=> Uracil + alpha-D-Ribose 1-phosphate (R01876, EC 2.4.2.2, 2.4.2.3). Catalysed by uridine phosphorylase: udp (QYQ96_08870); purine/pyrimidine-nucleoside phosphorylase: QYQ96_17315.
  CMP => Cytidine. CMP + H2O <=> Cytidine + Orthophosphate (R00511, EC 3.1.3.5, 3.1.3.-). Catalysed by 5'-nucleotidase: QYQ96_14515; 5'/3'-nucleotidase: surE; pyrimidine 5'-nucleotidase: yjjG; 5'-nucleotidase / UDP-sugar diphosphatase: ushA.
  Cytidine => CMP. ATP + Cytidine <=> ADP + CMP (R00513, EC 2.7.1.48). Catalysed by uridine kinase: udk.
  CMP <=> CDP. ATP + CMP <=> ADP + CDP (R00512, EC 2.7.4.25). Catalysed by CMP/dCMP kinase: cmk (QYQ96_04880).
  Cytidine => CMP. GTP + Cytidine <=> GDP + CMP (R00517, EC 2.7.1.48). Catalysed by uridine kinase: udk.
  Cytidine => Uridine. Cytidine + H2O <=> Uridine + Ammonia (R01878, EC 3.5.4.5). Catalysed by cytidine deaminase: cdd (QYQ96_07775).
  Cytidine <=> Cytosine. Cytidine + Orthophosphate <=> Cytosine + alpha-D-Ribose 1-phosphate (R02296, EC 2.4.2.2). Catalysed by purine/pyrimidine-nucleoside phosphorylase: QYQ96_17315.
  dCMP => dUMP. dCMP + H2O <=> dUMP + Ammonia (R01663, EC 3.5.4.12). Catalysed by dCMP deaminase: QYQ96_16560.
  dUMP => dUDP. ATP + dUMP <=> ADP + dUDP (R02098, EC 2.7.4.9). Catalysed by dTMP kinase: tmk.
  dUMP => Deoxyuridine. dUMP + H2O <=> Deoxyuridine + Orthophosphate (R02102, EC 3.1.3.5, 3.1.3.89, 3.1.3.-). Catalysed by 5'-nucleotidase: QYQ96_14515; 5'/3'-nucleotidase: surE; 5'-deoxynucleotidase: yfbR; pyrimidine 5'-nucleotidase: yjjG; 5'-nucleotidase / UDP-sugar diphosphatase: ushA.
  Deoxyuridine => dUMP. ATP + Deoxyuridine <=> ADP + dUMP (R02099, EC 2.7.1.21). Catalysed by thymidine kinase: QYQ96_08070.
  dCMP => Deoxycytidine. dCMP + H2O <=> Deoxycytidine + Orthophosphate (R01664, EC 3.1.3.5, 3.1.3.89, 3.1.3.-). Catalysed by 5'-nucleotidase: QYQ96_14515; 5'/3'-nucleotidase: surE; 5'-deoxynucleotidase: yfbR; pyrimidine 5'-nucleotidase: yjjG; 5'-nucleotidase / UDP-sugar diphosphatase: ushA.
  dCMP <=> dCDP. ATP + dCMP <=> ADP + dCDP (R01665, EC 2.7.4.25). Catalysed by CMP/dCMP kinase: cmk.
  Deoxycytidine => Deoxyuridine. Deoxycytidine + H2O <=> Deoxyuridine + Ammonia (R02485, EC 3.5.4.5). Catalysed by cytidine deaminase: cdd.
  dTMP => Thymidine. dTMP + H2O <=> Thymidine + Orthophosphate (R01569, EC 3.1.3.5, 3.1.3.89, 3.1.3.-). Catalysed by 5'-nucleotidase: QYQ96_14515; 5'/3'-nucleotidase: surE; 5'-deoxynucleotidase: yfbR; pyrimidine 5'-nucleotidase: yjjG; 5'-nucleotidase / UDP-sugar diphosphatase: ushA.
  Thymidine => dTMP. ATP + Thymidine <=> ADP + dTMP (R01567, EC 2.7.1.21). Catalysed by thymidine kinase: QYQ96_08070.
  dTMP => Thymine. dTMP + H2O <=> Thymine + 2-Deoxy-D-ribose 1-phosphate (R12956, EC 3.2.2.10). Catalysed by pyrimidine/purine-5'-nucleotide nucleosidase: ppnN.
  Thymidine <=> Thymine. Thymidine + Orthophosphate <=> Thymine + 2-Deoxy-D-ribose 1-phosphate (R01570, EC 2.4.2.2, 2.4.2.4). Catalysed by thymidine phosphorylase: deoA (QYQ96_02700); purine/pyrimidine-nucleoside phosphorylase: QYQ96_17315.
  dTTP => dTMP. dTTP + H2O <=> dTMP + Diphosphate (R11323, EC 3.6.1.9, 3.6.1.-). Catalysed by nucleoside triphosphate diphosphatase: mazG (QYQ96_02235); nucleoside triphosphate pyrophosphatase: QYQ96_11695.
  Inosine <=> IMP. ATP + Inosine <=> ADP + IMP (R01131, EC 2.7.1.73). Catalysed by inosine kinase: QYQ96_08265, QYQ96_13425.
  Adenosine <=> Adenine. Adenosine + Orthophosphate <=> Adenine + alpha-D-Ribose 1-phosphate (R01561, EC 2.4.2.1). Catalysed by purine-nucleoside phosphorylase: deoD; purine-nucleoside/S-methyl-5'-thioadenosine phosphorylase / adenosine deaminase: pgeF; purine/pyrimidine-nucleoside phosphorylase: QYQ96_17315.
  Xanthine => Xanthosine 5'-phosphate. Xanthosine 5'-phosphate + Diphosphate <=> Xanthine + 5-Phospho-alpha-D-ribose 1-diphosphate (R02142, EC 2.4.2.22, 2.4.2.8). Catalysed by hypoxanthine phosphoribosyltransferase: hpt; xanthine phosphoribosyltransferase: gpt.
  Xanthosine 5'-phosphate => Xanthosine. Xanthosine 5'-phosphate + H2O <=> Xanthosine + Orthophosphate (R02719, EC 3.1.3.5). Catalysed by 5'-nucleotidase: QYQ96_14515; 5'/3'-nucleotidase: surE; 5'-nucleotidase / UDP-sugar diphosphatase: ushA.
  Xanthosine <=> Xanthine. Xanthosine + Orthophosphate <=> Xanthine + alpha-D-Ribose 1-phosphate (R02297, EC 2.4.2.1). Catalysed by purine-nucleoside phosphorylase: deoD; purine/pyrimidine-nucleoside phosphorylase: QYQ96_17315.
  ATP => AMP. ATP + H2O <=> AMP + Diphosphate (R00087, EC 3.6.1.9). Catalysed by nucleoside triphosphate diphosphatase: mazG.
  ATP => dATP. ATP + Formate <=> dATP + CO2 + H2O (R11634, EC 1.1.98.6). Catalysed by ribonucleoside-triphosphate reductase (formate): nrdD (QYQ96_14670).
  GTP => GMP. GTP + H2O <=> GMP + Diphosphate (R00426, EC 3.6.1.9). Catalysed by nucleoside triphosphate diphosphatase: mazG.
  GTP => dGTP. GTP + Formate <=> dGTP + CO2 + H2O (R11633, EC 1.1.98.6). Catalysed by ribonucleoside-triphosphate reductase (formate): nrdD.
  UTP => UMP. UTP + H2O <=> UMP + Diphosphate (R00662, EC 3.6.1.9, 3.6.1.-). Catalysed by nucleoside triphosphate diphosphatase: mazG; nucleoside triphosphate pyrophosphatase: QYQ96_11695; UTP pyrophosphatase: QYQ96_06120.
  UTP => dUTP. UTP + Formate <=> dUTP + CO2 + H2O (R11635, EC 1.1.98.6). Catalysed by ribonucleoside-triphosphate reductase (formate): nrdD.
  CTP => CMP. CTP + H2O <=> CMP + Diphosphate (R00515, EC 3.6.1.9, 3.6.1.-). Catalysed by nucleoside triphosphate diphosphatase: mazG; nucleoside triphosphate pyrophosphatase: QYQ96_11695.
  CTP => dCTP. CTP + Formate <=> dCTP + CO2 + H2O (R11636, EC 1.1.98.6). Catalysed by ribonucleoside-triphosphate reductase (formate): nrdD.
  Guanosine <=> GMP. ATP + Guanosine <=> ADP + GMP (R01228, EC 2.7.1.73). Catalysed by inosine kinase: QYQ96_08265, QYQ96_13425.
  XTP => Xanthosine 5'-phosphate. XTP + H2O <=> Xanthosine 5'-phosphate + Diphosphate (R02720, EC 3.6.1.66). Catalysed by XTP/dITP diphosphohydrolase: QYQ96_11460.
  dIDP <=> dITP. ATP + dIDP <=> ADP + dITP (R03530, EC 2.7.4.6). Catalysed by nucleoside-diphosphate kinase: ndk.
  dITP => 2'-Deoxyinosine 5'-phosphate. dITP + H2O <=> 2'-Deoxyinosine 5'-phosphate + Diphosphate (R03531, EC 3.6.1.66). Catalysed by XTP/dITP diphosphohydrolase: QYQ96_11460.
  2'-Deoxyinosine 5'-phosphate => Deoxyinosine. 2'-Deoxyinosine 5'-phosphate + H2O <=> Deoxyinosine + Orthophosphate (R12958, EC 3.1.3.5, 3.1.3.89). Catalysed by 5'-nucleotidase: QYQ96_14515; 5'/3'-nucleotidase: surE; 5'-deoxynucleotidase: yfbR; 5'-nucleotidase / UDP-sugar diphosphatase: ushA.
  Deoxyinosine <=> Hypoxanthine. Deoxyinosine + Orthophosphate <=> Hypoxanthine + 2-Deoxy-D-ribose 1-phosphate (R02748, EC 2.4.2.1). Catalysed by purine-nucleoside phosphorylase: deoD.
  XTP => XDP. XTP + H2O <=> XDP + Orthophosphate (R12589, EC 3.6.1.73). Catalysed by inosine/xanthosine triphosphatase: yjjX (QYQ96_10375).
  ITP => IDP. ITP + H2O <=> IDP + Orthophosphate (R00719, EC 3.6.1.73). Catalysed by inosine/xanthosine triphosphatase: yjjX.
  IDP <=> ITP. ATP + IDP <=> ADP + ITP (R00722, EC 2.7.4.6). Catalysed by nucleoside-diphosphate kinase: ndk.
  dAMP <=> dADP. ATP + dAMP <=> ADP + dADP (R01547, EC 2.7.4.3). Catalysed by adenylate kinase: adk.
  dAMP => Deoxyadenosine. dAMP + H2O <=> Deoxyadenosine + Orthophosphate (R02088, EC 3.1.3.5, 3.1.3.89). Catalysed by 5'-nucleotidase: QYQ96_14515; 5'/3'-nucleotidase: surE; 5'-deoxynucleotidase: yfbR; 5'-nucleotidase / UDP-sugar diphosphatase: ushA.
  Deoxyadenosine => Deoxyinosine. Deoxyadenosine + H2O <=> Deoxyinosine + Ammonia (R02556, EC 3.5.4.4). Catalysed by adenosine deaminase: add.
  Deoxyadenosine <=> Adenine. Deoxyadenosine + Orthophosphate <=> Adenine + 2-Deoxy-D-ribose 1-phosphate (R02557, EC 2.4.2.1). Catalysed by purine-nucleoside phosphorylase: deoD.

The pathway described above: Nucleotide metabolism - Vibrio metoecus
KEGG pathway vmt01232
Class: Pathway map

Modules complete in this genome:
  Adenine ribonucleotide biosynthesis, IMP => ADP,ATP (M00049)
  Guanine ribonucleotide biosynthesis, IMP => GDP,GTP (M00050)
  Pyrimidine ribonucleotide biosynthesis, UMP => UDP/UTP,CDP/CTP (M00052)
  Deoxyribonucleotide biosynthesis, ADP/GDP/CDP/UDP => dATP/dGTP/dCTP/dUTP (M00053)
